Histidine metabolism in an organism or community that the file does not name
Subsystem of Marino_base (Unsaif/metabolic_modelling_advancements), a genome-scale metabolic model of an organism or community that the file does not name. It holds 10 reactions and 12 genes.
The model file names no subsystems; reactions are grouped by the subsystem or pathway that their identifiers have in BiGG, VMH, KEGG or MetaCyc, so a group may be only a fragment of its pathway.

1. Phosphoribosylpyrophosphate synthetase (PRPPS), EC 2.7.6.1
   ATP + Alpha-D-Ribose 5-phosphate <-> AMP + H+ + 5-Phospho-alpha-D-ribose 1-diphosphate  (cytosol)
   Genes: WP_008176348.1

2. ATP phosphoribosyltransferase (ATPPRT), EC 2.4.2.17
   ATP + 5-Phospho-alpha-D-ribose 1-diphosphate -> Diphosphate + 1-(5-Phosphoribosyl)-ATP  (cytosol)
   Genes: WP_014577730.1

3. Phosphoribosyl-ATP pyrophosphatase (PRATPP), EC 3.6.1.31
   H2O + 1-(5-Phosphoribosyl)-ATP -> H+ + Diphosphate + 1-(5-Phosphoribosyl)-AMP  (cytosol)
   Genes: WP_014578404.1

4. Phosphoribosyl-AMP cyclohydrolase (PRAMPC), EC 3.5.4.19
   H2O + 1-(5-Phosphoribosyl)-AMP -> 1-(5-Phosphoribosyl)-5-[(5-phosphoribosylamino)methylideneamino]imidazole-4-carboxamide  (cytosol)
   Genes: WP_008170988.1

5. 1-(5-phosphoribosyl)-5-[(5-phosphoribosylamino)methylideneamino)imidazole-4-carboxamide isomerase (PRMICI), EC 5.3.1.16
   1-(5-Phosphoribosyl)-5-[(5-phosphoribosylamino)methylideneamino]imidazole-4-carboxamide <-> 5-[(5-phospho-1-deoxyribulos-1-ylamino)methylideneamino]-1-(5-phosphoribosyl)imidazole-4-carboxamide  (cytosol)
   Genes: WP_014578248.1

6. Imidazole-glycerol-3-phosphate synthase (IG3PS), EC 4.1.3.-
   L-Glutamine + 5-[(5-phospho-1-deoxyribulos-1-ylamino)methylideneamino]-1-(5-phosphoribosyl)imidazole-4-carboxamide -> 5-Amino-1-(5-Phospho-D-ribosyl)imidazole-4-carboxamide + D-erythro-1-(Imidazol-4-yl)glycerol 3-phosphate + L-Glutamate + H+  (cytosol)
   Genes: WP_014578247.1 and WP_041646349.1

7. Imidazoleglycerol-phosphate dehydratase (IGPDH), EC 4.2.1.19
   D-erythro-1-(Imidazol-4-yl)glycerol 3-phosphate -> H2O + 3-(Imidazol-4-yl)-2-oxopropyl phosphate  (cytosol)
   Genes: WP_014578250.1

8. Histidinol-phosphate transaminase (HSTPT), EC 2.6.1.9
   L-Glutamate + 3-(Imidazol-4-yl)-2-oxopropyl phosphate -> 2-Oxoglutarate + L-Histidinol phosphate  (cytosol)
   Genes: WP_014577728.1

9. Histidinol-phosphatase (HISTP), EC 3.1.3.15
   H2O + L-Histidinol phosphate -> L-Histidinol + Phosphate  (cytosol)
   Genes: WP_014578473.1 or WP_014578870.1

10. Histidinol dehydrogenase (HISTD), EC 1.1.1.23
   H2O + L-Histidinol + 2 NAD+ -> 3 H+ + L-Histidine + 2 NADH  (cytosol)
   Genes: WP_014577729.1